One subsystem of Rhodosporidium toruloides-GEM_v1.3.0 (SysBioChalmers/MESBcourse), a genome-scale metabolic model of Rhodotorula toruloides NP11: 4 reactions and 2 genes.
The model file names no subsystems; reactions are grouped by the subsystem or pathway that their identifiers have in BiGG, VMH, KEGG or MetaCyc, so a group may be only a fragment of its pathway.

- 0.602389 prot_M7WXL1 + NAD + 4-isopropylbenzyl alcohol → H+ + NADH + p-cumic aldehyde in the cytoplasm. Putative aryl-alcohol dehydrogenase AAD3 (EC 1.1.1.-), encoded by RHTO_03075. Included by getModelFromHomology
- 0.410797 prot_M7WXL1 + H+ + NADH + p-cumic aldehyde → NAD + 4-isopropylbenzyl alcohol in the cytoplasm. Putative aryl-alcohol dehydrogenase AAD3 (EC 1.1.1.-) (reversible), encoded by RHTO_03075. Included by getModelFromHomology
- 2.37017 prot_M7WK50 + NAD + 4-isopropylbenzyl alcohol → H+ + NADH + p-cumic aldehyde in the cytoplasm. Putative aryl-alcohol dehydrogenase AAD3 (EC 1.1.1.-), encoded by RHTO_05962. Included by getModelFromHomology
- 1.53769 prot_M7WK50 + H+ + NADH + p-cumic aldehyde → NAD + 4-isopropylbenzyl alcohol in the cytoplasm. Putative aryl-alcohol dehydrogenase AAD3 (EC 1.1.1.-) (reversible), encoded by RHTO_05962. Included by getModelFromHomology

Genes: RHTO_03075, RHTO_05962

Subsystem: Xylene degradation